OVCAR_4_Zielinski_2017_core (PhysiCelldFBA/dfba_sbml_models): Transport, Peroxisomal
Organism: Homo sapiens
12 reactions.
The model file names no subsystems; reactions are grouped by the subsystem or pathway that their identifiers have in BiGG, VMH, KEGG or MetaCyc, so a group may be only a fragment of its pathway.

1. ADP transporter, peroxisomal
   ADP [cytosol] <-> ADP [peroxisome]

2. ATP transporter, peroxisomal
   ATP [cytosol] <-> ATP [peroxisome]

3. CO2 peroxisomal transport
   CO2 [cytosol] <-> CO2 [peroxisome]

4. coenzyme A transport, peroxisomal
   Coenzyme A [cytosol] <-> Coenzyme A [peroxisome]

5. lipid, flip-flop intracellular transport
   Farnesyl diphosphate [peroxisome] <-> Farnesyl diphosphate [endoplasmic reticulum]

6. H2O transport, peroxisomal
   H2O [cytosol] <-> H2O [peroxisome]

7. Hydroxymethylglutaryl-CoA reversible peroxisomal transport
   Hydroxymethylglutaryl-CoA [cytosol] <-> Hydroxymethylglutaryl-CoA [peroxisome]

8. H transporter, peroxisome
   H+ [cytosol] <-> H+ [peroxisome]

9. NADPH transporter, peroxisome
   Nicotinamide adenine dinucleotide phosphate - reduced [cytosol] -> Nicotinamide adenine dinucleotide phosphate - reduced [peroxisome]

10. NADP transporter, peroxisome
   Nicotinamide adenine dinucleotide phosphate [peroxisome] -> Nicotinamide adenine dinucleotide phosphate [cytosol]

11. O2  transport, peroxisomal
   O2 [cytosol] <-> O2 [peroxisome]

12. Diphosphate transporter, peroxisome
   Diphosphate [cytosol] <-> Diphosphate [peroxisome]